Pathway: Biotin metabolism - Francisella tularensis subsp. tularensis NE061598
KEGG pathway ftr00780
Organism: Francisella tularensis subsp. tularensis NE061598 (Prokaryotes > Bacteria > other Gammaproteobacteria > Francisella)
Genes are placed on KEGG's reference pathway by orthology. The organism may not use every step.
Class: Metabolism > Metabolism of cofactors and vitamins

Biotin (vitamin H or vitamin B7) is the essential cofactor of biotin-dependent carboxylases, such as pyruvate carboxylase and acetyl-CoA carboxylase. Mammals cannot synthesize biotin, while in bacteria, fungi, and plants it is synthesized from pimelate thioester through different pathways. In E. coli and many organisms, pimelate thioester is derived from malonyl-ACP. The pathway starts with the methylation to malonyl-ACP methyl ester, followed by the fatty acid chain elongation cycle to form pimeloyl-ACP methyl ester, which is then demethylated to form pimeloyl-ACP. Pimeloyl-ACP is converted to biotin through the final four steps in the biotin bicyclic ring assembly, which are conserved among biotin-producing organisms. In B. subtilis, biotin is derived from pimeloyl-ACP formed by oxidative cleavage of long-chain acyl-ACPs. Some bacteria synthesize biotin from pimeloyl-CoA derived from pimelate. Biotin is covalently attached to biotin-dependent carboxylase by biotin protein ligase, also known as holocarboxylase synthase in mammals, to form an active holocarboxylase. After degradation of the biotinylated carboxylase into biocytin, it is further degraded by biotinidase to release free biotin, which is recycled in holocarboxylase synthesis. Biotin is catabolized by beta-oxidation of the valeric acid side chain or oxidation of sulfur in the heterocyclic ring.

## Pimeloyl-ACP biosynthesis, BioC-BioH pathway, malonyl-ACP => pimeloyl-ACP (module M00572, complete in this genome)
(1) Malonyl-[acyl-carrier protein] => Malonyl-[acp] methyl ester. S-Adenosyl-L-methionine + Malonyl-[acyl-carrier protein] <=> S-Adenosyl-L-homocysteine + Malonyl-[acp] methyl ester (R09543, EC 2.1.1.197). Catalysed by malonyl-CoA O-methyltransferase: NE061598_05360.
(2) Malonyl-[acp] methyl ester => 3-Ketoglutaryl-[acp] methyl ester. Malonyl-[acp] methyl ester + Malonyl-[acyl-carrier protein] <=> 3-Ketoglutaryl-[acp] methyl ester + CO2 + Acyl-carrier protein (R10115, EC 2.3.1.179). Catalysed by 3-oxoacyl-[acyl-carrier-protein] synthase II: NE061598_07635.
(3) 3-Ketoglutaryl-[acp] methyl ester => 3-Hydroxyglutaryl-[acp] methyl ester. 3-Ketoglutaryl-[acp] methyl ester + NADPH + H+ <=> 3-Hydroxyglutaryl-[acp] methyl ester + NADP+ (R10116, EC 1.1.1.100). Catalysed by 3-oxoacyl-[acyl-carrier protein] reductase: NE061598_05490, NE061598_07625.
(4) 3-Hydroxyglutaryl-[acp] methyl ester => Enoylglutaryl-[acp] methyl ester. 3-Hydroxyglutaryl-[acp] methyl ester <=> Enoylglutaryl-[acp] methyl ester + H2O (R10117, EC 4.2.1.59). Catalysed by 3-hydroxyacyl-[acyl-carrier-protein] dehydratase: NE061598_08805.
(5) Enoylglutaryl-[acp] methyl ester => Glutaryl-[acp] methyl ester. Enoylglutaryl-[acp] methyl ester + NADPH + H+ <=> Glutaryl-[acp] methyl ester + NADP+ (R10118, EC 1.3.1.10). Catalysed by enoyl-[acyl-carrier protein] reductase I: NE061598_04500.
(6) Glutaryl-[acp] methyl ester => 3-Ketopimeloyl-[acp] methyl ester. Glutaryl-[acp] methyl ester + Malonyl-[acyl-carrier protein] <=> 3-Ketopimeloyl-[acp] methyl ester + CO2 + Acyl-carrier protein (R10119, EC 2.3.1.179). Catalysed by 3-oxoacyl-[acyl-carrier-protein] synthase II: NE061598_07635.
(7) 3-Ketopimeloyl-[acp] methyl ester => 3-Hydroxypimeloyl-[acp] methyl ester. 3-Ketopimeloyl-[acp] methyl ester + NADPH + H+ <=> 3-Hydroxypimeloyl-[acp] methyl ester + NADP+ (R10120, EC 1.1.1.100). Catalysed by 3-oxoacyl-[acyl-carrier protein] reductase: NE061598_05490, NE061598_07625.
(8) 3-Hydroxypimeloyl-[acp] methyl ester => Enoylpimeloyl-[acp] methyl ester. 3-Hydroxypimeloyl-[acp] methyl ester <=> Enoylpimeloyl-[acp] methyl ester + H2O (R10121, EC 4.2.1.59). Catalysed by 3-hydroxyacyl-[acyl-carrier-protein] dehydratase: NE061598_08805.
(9) Enoylpimeloyl-[acp] methyl ester => Pimeloyl-[acyl-carrier protein] methyl ester. Enoylpimeloyl-[acp] methyl ester + NADPH + H+ <=> Pimeloyl-[acyl-carrier protein] methyl ester + NADP+ (R10122, EC 1.3.1.10). Catalysed by enoyl-[acyl-carrier protein] reductase I: NE061598_04500.
(10) Pimeloyl-[acyl-carrier protein] methyl ester => Pimeloyl-[acyl-carrier protein]. Pimeloyl-[acyl-carrier protein] methyl ester + H2O <=> Pimeloyl-[acyl-carrier protein] + Methanol (R09725, EC 3.1.1.85). Catalysed by pimeloyl-[acyl-carrier protein] methyl ester esterase: NE061598_05390.

## Biotin biosynthesis, pimeloyl-ACP/CoA => biotin (module M00123, complete in this genome)
(1) Pimeloyl-[acyl-carrier protein] => 8-Amino-7-oxononanoate. Pimeloyl-[acyl-carrier protein] + L-Alanine <=> 8-Amino-7-oxononanoate + Acyl-carrier protein + CO2 (R10124, EC 2.3.1.47). Catalysed by 8-amino-7-oxononanoate synthase: NE061598_05365.
(2) New starting compound: Pimeloyl-CoA => 8-Amino-7-oxononanoate. Pimeloyl-CoA + L-Alanine <=> 8-Amino-7-oxononanoate + CoA + CO2 (R03210, EC 2.3.1.47). Catalysed by 8-amino-7-oxononanoate synthase: NE061598_05365.
(3) 8-Amino-7-oxononanoate => 7,8-Diaminononanoate. S-Adenosyl-L-methionine + 8-Amino-7-oxononanoate <=> S-Adenosyl-4-methylthio-2-oxobutanoate + 7,8-Diaminononanoate (R03231, EC 2.6.1.62). Catalysed by adenosylmethionine---8-amino-7-oxononanoate aminotransferase: NE061598_05375.
(4) 7,8-Diaminononanoate => Dethiobiotin. ATP + 7,8-Diaminononanoate + CO2 <=> ADP + Orthophosphate + Dethiobiotin (R03182, EC 6.3.3.3). Catalysed by dethiobiotin synthetase: NE061598_05355.
(5) Dethiobiotin => Biotin. Dethiobiotin + Sulfur donor + 2 S-Adenosyl-L-methionine + 2 e- + 2 H+ <=> Biotin + 2 L-Methionine + 2 5'-Deoxyadenosine (R01078, EC 2.8.1.6). Catalysed by biotin synthase: NE061598_05370.

## Further reactions
8-Amino-7-(carboxyamino)nonanoate => Dethiobiotin. 8-Amino-7-(carboxyamino)nonanoate + ATP <=> Dethiobiotin + ADP + Orthophosphate (R12934, EC 6.3.3.3). Catalysed by dethiobiotin synthetase: NE061598_05355.
Biotin => Biotinyl-5'-AMP. ATP + Biotin <=> Diphosphate + Biotinyl-5'-AMP (R01074, EC 6.3.4.15). Catalysed by BirA family transcriptional regulator, biotin operon repressor / biotin---[acetyl-CoA-carboxylase] ligase: NE061598_02660.
Biotinyl-5'-AMP => Holo-[carboxylase]. Biotinyl-5'-AMP + Apo-[carboxylase] <=> AMP + Holo-[carboxylase] (R05145, EC 6.3.4.15). Catalysed by BirA family transcriptional regulator, biotin operon repressor / biotin---[acetyl-CoA-carboxylase] ligase: NE061598_02660.

## Modules complete in this genome
Biotin biosynthesis, pimeloyl-ACP/CoA => biotin (M00123)
Pimeloyl-ACP biosynthesis, BioC-BioH pathway, malonyl-ACP => pimeloyl-ACP (M00572)
